Pyrimidine metabolism in an organism or community that the file does not name
Subsystem of LF_bin_7_pep (JianfengLiu1/Biohydrogen_GEMs_iMeta), a genome-scale metabolic model of an organism or community that the file does not name. It holds 4 reactions and 4 genes.
The model file names no subsystems; reactions are grouped by the subsystem or pathway that their identifiers have in BiGG, VMH, KEGG or MetaCyc, so a group may be only a fragment of its pathway.

reaction | equation | compartment | EC | gene rule | PMID
DCMPDA: DCMP deaminase | DCMP + H2O + H+ -> DUMP + Ammonium | cytosol | 3.5.4.12 | LF_bin_7_GM001453 | -
PYNP1: Pyrimidine-nucleoside phosphorylase (cytosine) | Cytosine + Alpha-D-Ribose 1-phosphate <-> Cytidine + Phosphate | cytosol | 2.4.2.2 | LF_bin_7_GM000995 | -
ITCY: ITP:cytidine 5'-phosphotransferase | Cytidine + ITP -> CMP + H+ + IDP | cytosol | 2.7.1.48 | LF_bin_7_GM000804 | -
URIK3: Uridine kinase (ITP:Uridine) | ITP + Uridine -> H+ + IDP + UMP | cytosol | 2.7.1.48 | LF_bin_7_GM000804 or LF_bin_7_GM001043 | -